Path2Models BMID000000140791: Alanine, aspartate and glutamate metabolism
Organism: Orientia tsutsugamushi (strain Boryong)
8 reactions and 3 genes.
The model assigns no subsystems; reactions are grouped by the KEGG pathway of their KEGG reaction, so a group may be only a fragment of its pathway. Arrows are two-way because the pipeline did not curate directions.

reaction | equation | compartment | EC | gene rule | PMID
MNXR32767_i: L-Glutamate:ammonia ligase (ADP-forming) | H(+) + L-glutamine zwitterion + ADP + phosphate ⇌ NH4(+) + ATP + L-glutamate | intracellular | 6.3.1.2 | OTBS_1575 | -
MNXR32641_i: L-Aspartate:2-oxoglutarate aminotransferase | oxaloacetate + L-glutamate ⇌ 2-oxoglutarate + L-aspartate(1-) | intracellular | 2.6.1.1 | OTBS_1766 | -
MNXR32818_i: L-glutamate:NAD+ oxidoreductase (deaminating) | H2O + NAD(+) + L-glutamate ⇌ H(+) + NADH(2-) + NH4(+) + 2-oxoglutarate | intracellular | 1.4.1.2, 1.4.1.3, 1.4.1.4 | OTBS_2150 or OTBS_1766 | -
MNXR31608_i: L-glutamate:NAD+ oxidoreductase (transaminating) | H(+) + NADH(2-) + 2-oxoglutarate + L-glutamine zwitterion ⇌ NAD(+) + 2 L-glutamate | intracellular | 1.4.1.14 | OTBS_1766 or OTBS_2150 | -
MNXR32746_i: L-Glutamine amidohydrolase | H2O + L-glutamine zwitterion ⇌ NH4(+) + L-glutamate | intracellular | 1.4.1.13, 1.4.7.1, 3.5.1.2, 3.5.1.38, 4.3.3.6, 6.3.5.4, 6.3.5.5 | OTBS_1575 | -
MNXR31609_i: L-Glutamate:NADP+ oxidoreductase (transaminating) | H(+) + 2-oxoglutarate + L-glutamine zwitterion + NADPH ⇌ NADP(+) + 2 L-glutamate | intracellular | 1.4.1.13 | OTBS_1766 or OTBS_2150 | -
MNXR33333_i: L-Glutamate:NADP+ oxidoreductase (deaminating) | H2O + NADP(+) + L-glutamate ⇌ H(+) + NH4(+) + 2-oxoglutarate + NADPH | intracellular | 1.4.1.13, 1.4.1.2, 1.4.1.3, 1.4.1.4 | OTBS_1766 or OTBS_2150 | -
MNXR32635_i: L-Alanine:2-oxoglutarate aminotransferase | pyruvate + L-glutamate ⇌ 2-oxoglutarate + L-alanine zwitterion | intracellular | 2.6.1.2 | OTBS_1766 | -